# Carbon fixation pathways in prokaryotes - Burkholderia pseudomallei MSHR346
KEGG pathway bpr00720
Organism: Burkholderia pseudomallei MSHR346 (Prokaryotes > Bacteria > Betaproteobacteria > Burkholderia)
Derived from the reference map by orthology, which does not show that the pathway is active here.
Class: Metabolism > Energy metabolism

[Phosphate acetyltransferase-acetate kinase pathway, acetyl-CoA => acetate (module M00579, complete in this genome)]
Step 1: Acetyl-CoA <=> Acetyl phosphate. Acetyl-CoA + Orthophosphate <=> CoA + Acetyl phosphate (R00230, EC 2.3.1.8). Catalysed by phosphate acetyltransferase: GBP346_B2092.
Step 2: Acetyl phosphate <=> Acetate. ATP + Acetate <=> ADP + Acetyl phosphate (R00315, EC 2.7.2.1). Catalysed by acetate kinase: ackA (GBP346_B2093).

[Reductive citrate cycle (Arnon-Buchanan cycle) (module M00173, partly present)]
Step 1: Acetyl-CoA => Pyruvate. Reaction R01196 or R10866. No gene is listed for this step.
Step 2: Pyruvate => Phosphoenolpyruvate. ATP + Pyruvate + H2O <=> AMP + Phosphoenolpyruvate + Orthophosphate (R00199, EC 2.7.9.2). Catalysed by pyruvate, water dikinase: ppsA (GBP346_A2540).
Step 3: Phosphoenolpyruvate => Oxaloacetate. Orthophosphate + Oxaloacetate <=> H2O + Phosphoenolpyruvate + CO2 (R00345, EC 4.1.1.31). Catalysed by phosphoenolpyruvate carboxylase: ppc (GBP346_A1067).
Step 4: Oxaloacetate => (S)-Malate. (S)-Malate + NAD+ <=> Oxaloacetate + NADH + H+ (R00342, EC 1.1.1.37). Catalysed by malate dehydrogenase: GBP346_B1754.
Step 5: (S)-Malate <=> Fumarate. (S)-Malate <=> Fumarate + H2O (R01082, EC 4.2.1.2). Catalysed by fumarate hydratase, class I: GBP346_B3199; fumarate hydratase, class II: fumC (GBP346_A3007).
Step 6: Fumarate <=> Succinate. Quinone + Succinate <=> Hydroquinone + Fumarate (R02164, EC 1.3.5.1). Catalysed by succinate dehydrogenase flavoprotein subunit: sdhA (GBP346_B1750); succinate dehydrogenase iron-sulfur subunit: GBP346_B1749, GBP346_B2537; succinate dehydrogenase cytochrome b subunit: sdhC (GBP346_B1752); succinate dehydrogenase membrane anchor subunit: sdhD (GBP346_B1751).
Step 7: Succinate => Succinyl-CoA. ATP + Succinate + CoA <=> ADP + Orthophosphate + Succinyl-CoA (R00405, EC 6.2.1.5). Catalysed by succinyl-CoA synthetase alpha subunit: sucD (GBP346_A0740); succinyl-CoA synthetase beta subunit: GBP346_A0739.
Step 8: Succinyl-CoA => 2-Oxoglutarate. Reaction R01197. No gene is listed for this step.
Step 9: 2-Oxoglutarate => Isocitrate. Isocitrate + NADP+ <=> 2-Oxoglutarate + CO2 + NADPH + H+ (R00267, EC 1.1.1.42). Catalysed by isocitrate dehydrogenase: icd (GBP346_A0885).
Step 10: Isocitrate => cis-Aconitate. Isocitrate <=> cis-Aconitate + H2O (R01900, EC 4.2.1.3). Catalysed by aconitate hydratase A / 2-methylisocitrate dehydratase: acnA (GBP346_B1758).
Step 11: cis-Aconitate => Citrate. Citrate <=> cis-Aconitate + H2O (R01325, EC 4.2.1.3). Catalysed by aconitate hydratase A / 2-methylisocitrate dehydratase: acnA.
Step 12: Citrate => (3S)-Citryl-CoA. Reaction R01322. No gene is listed for this step.
Step 13: (3S)-Citryl-CoA => Oxaloacetate + Acetyl-CoA. Reaction R00354. No gene is listed for this step.

[Further reactions]
  Acetyl-CoA => Malonyl-CoA. ATP + Acetyl-CoA + HCO3- <=> ADP + Orthophosphate + Malonyl-CoA (R00742, EC 6.4.1.2). Catalysed by acetyl-CoA carboxylase, biotin carboxylase subunit: accC_1 (GBP346_A3649), accC_2 (GBP346_B2947); acetyl-CoA carboxylase carboxyl transferase subunit alpha: accA (GBP346_A2664); acetyl-CoA carboxylase carboxyl transferase subunit beta: accD (GBP346_B1721); acetyl-CoA carboxylase biotin carboxyl carrier protein: accB (GBP346_A3648), GBP346_B2948.
  Acetoacetyl-CoA => Acetyl-CoA. 2 Acetyl-CoA <=> CoA + Acetoacetyl-CoA (R00238, EC 2.3.1.9). Catalysed by acetyl-CoA C-acetyltransferase: GBP346_A0323, GBP346_A2268, GBP346_A2273, GBP346_A4261.
  10-Formyltetrahydrofolate => 5,10-Methenyltetrahydrofolate. 5,10-Methenyltetrahydrofolate + H2O <=> 10-Formyltetrahydrofolate + H+ (R01655, EC 3.5.4.9). Catalysed by methylenetetrahydrofolate dehydrogenase (NADP+) / methenyltetrahydrofolate cyclohydrolase: GBP346_A2796.
  5,10-Methenyltetrahydrofolate => 5,10-Methylenetetrahydrofolate. 5,10-Methylenetetrahydrofolate + NADP+ <=> 5,10-Methenyltetrahydrofolate + NADPH (R01220, EC 1.5.1.5). Catalysed by methylenetetrahydrofolate dehydrogenase (NADP+) / methenyltetrahydrofolate cyclohydrolase: GBP346_A2796.
  5,10-Methylenetetrahydrofolate => 5-Methyltetrahydrofolate. 5-Methyltetrahydrofolate + NAD+ <=> 5,10-Methylenetetrahydrofolate + NADH + H+ (R07168, EC 1.5.1.54). Catalysed by methylenetetrahydrofolate reductase (NADH): metF (GBP346_A4022).
  Acetate => Acetyl-CoA. ATP + Acetate + CoA <=> AMP + Diphosphate + Acetyl-CoA (R00235, EC 6.2.1.1). Catalysed by acetyl-CoA synthetase: GBP346_A1545, GBP346_B0108, acsA (GBP346_B3202).

[Modules complete in this genome]
  Phosphate acetyltransferase-acetate kinase pathway, acetyl-CoA => acetate (M00579)
